M_xanthus_V4_efflux_P_Yeast (BondonMickael/M_xanthus-E_coli-Predation): Alanine, aspartate and glutamate metabolism
Organism: an organism or community that the file does not name
17 reactions and 88 genes.
The model file names no subsystems; reactions are grouped by the subsystem or pathway that their identifiers have in BiGG, VMH, KEGG or MetaCyc, so a group may be only a fragment of its pathway.

1. Succinate-semialdehyde:NAD+ oxidoreductase (rxn00508_c), EC 1.2.1.24, 1.2.1.16
   H2O + NAD + 4-Oxobutanoate ⇌ 2 H+ + NADH + Succinate  (cytosol)
   Genes: MXAN_0607

2. Carbon-dioxide:ammonia ligase (ADP-forming,carbamate-phosphorylating) [c] (rxn00113_c), EC 6.3.4.16
   2 ATP + CO2 + H2O + NH3 → 2 ADP + Carbamoylphosphate + 3 H+ + Phosphate  (cytosol)
   Genes: MXAN_1096

3. L-Alanine:NAD+ oxidoreductase (deaminating) (rxn00278_c), EC 1.4.1.1
   L-Alanine + H2O + NAD ⇌ H+ + NADH + NH3 + Pyruvate  (cytosol)
   Genes: MXAN_4146

4. (S)-1-pyrroline-5-carboxylate:NADP+ oxidoreductase [c] (rxn00504_c), EC 1.5.1.12
   1-Pyrroline-5-carboxylate + 2 H2O + NADP ⇌ L-Glutamate + H+ + NADPH  (cytosol)
   Genes: MXAN_5891

5. L-aspartate:L-glutamine amido-ligase (AMP-forming) (rxn00416_c), EC 6.3.5.4
   L-Aspartate + ATP + L-Glutamine + H2O ⇌ AMP + L-Asparagine + L-Glutamate + H+ + PPi  (cytosol)
   Genes: MXAN_0301

6. L-Asparagine amidohydrolase (rxn00342_c), EC 3.5.1.1, 3.5.1.38
   L-Asparagine + H2O ⇌ L-Aspartate + NH3  (cytosol)
   Genes: MXAN_5198

7. L-Aspartic acid:oxygen oxidoreductase (deaminating) (rxn00262_c), EC 1.4.3.16, 1.4.3.2
   L-Aspartate + H2O + O2 → H2O2 + NH3 + Oxaloacetate  (cytosol)
   Genes: MXAN_4629

8. L-Aspartate:2-oxoglutarate aminotransferase (rxn00260_c), EC 2.6.1.1
   2-Oxoglutarate + L-Aspartate ⇌ L-Glutamate + Oxaloacetate  (cytosol)
   Genes: (MXAN_3386 and MXAN_1407 and MXAN_1123 and MXAN_1746 and MXAN_0556 and MXAN_1600 and MXAN_0531 and MXAN_3751) or MXAN_0212

9. L-glutamine:D-fructose-6-phosphate isomerase (deaminating) [c] (rxn00555_c), EC 2.6.1.16
   D-fructose-6-phosphate + L-Glutamine ⇌ D-Glucosamine phosphate + L-Glutamate  (cytosol)
   Genes: MXAN_1386 and MXAN_0501

10. L-Glutamate:NAD+ oxidoreductase (deaminating) (rxn00182_c), EC 1.4.1.2, 1.4.1.3, 1.4.1.4
   L-Glutamate + H2O + NAD ⇌ 2-Oxoglutarate + H+ + NADH + NH3  (cytosol)
   Genes: MXAN_5873 and MXAN_4327

11. L-Glutamate:NADP+ oxidoreductase (deaminating) (rxn00184_c), EC 1.4.1.3, 1.4.1.4
   L-Glutamate + H2O + NADP ⇌ 2-Oxoglutarate + H+ + NADPH + NH3  (cytosol)
   Genes: (MXAN_5873 and MXAN_4327) or (MXAN_5336 and MXAN_3918) or (MXAN_1287 and MXAN_3408 and MXAN_6895 and MXAN_3138 and MXAN_1306 and MXAN_0045 and MXAN_2716 and MXAN_4924 and MXAN_6872 and MXAN_5494 and MXAN_0549 and MXAN_5384 and MXAN_1840 and MXAN_4549 and MXAN_3242 and MXAN_4056 and MXAN_5334 and MXAN_3291 and MXAN_7086 and MXAN_6683 and MXAN_5701 and MXAN_0334 and MXAN_4120 and MXAN_1732 and MXAN_1034 and MXAN_5819 and MXAN_3353 and MXAN_6362 and MXAN_0477 and MXAN_2108 and MXAN_5036 and MXAN_3917 and MXAN_0417 and MXAN_6668 and MXAN_1380 and MXAN_0814 and MXAN_0170 and MXAN_7029 and MXAN_2741 and MXAN_0619 and MXAN_5278 and MXAN_6548 and MXAN_3664 and MXAN_4154 and MXAN_0193 and MXAN_2531 and MXAN_2623 and MXAN_4255 and MXAN_1704 and MXAN_5576 and MXAN_5133 and MXAN_6788 and MXAN_1877 and MXAN_3832 and MXAN_0884 and MXAN_2761 and MXAN_3968)

12. L-Glutamate:NADP+ oxidoreductase (transaminating) (rxn00085_c), EC 1.4.1.13
   2 L-Glutamate + NADP ⇌ 2-Oxoglutarate + L-Glutamine + H+ + NADPH  (cytosol)
   Genes: MXAN_1287 and MXAN_3408 and MXAN_6895 and MXAN_3138 and MXAN_1306 and MXAN_0045 and MXAN_2716 and MXAN_4924 and MXAN_6872 and MXAN_5494 and MXAN_0549 and MXAN_5384 and MXAN_1840 and MXAN_4549 and MXAN_3242 and MXAN_4056 and MXAN_5334 and MXAN_3291 and MXAN_7086 and MXAN_6683 and MXAN_3918 and MXAN_5701 and MXAN_0334 and MXAN_4120 and MXAN_1732 and MXAN_1034 and MXAN_5819 and MXAN_3353 and MXAN_6362 and MXAN_0477 and MXAN_2108 and MXAN_5036 and MXAN_3917 and MXAN_0417 and MXAN_6668 and MXAN_1380 and MXAN_0814 and MXAN_0170 and MXAN_7029 and MXAN_5336 and MXAN_2741 and MXAN_0619 and MXAN_5278 and MXAN_6548 and MXAN_3664 and MXAN_4154 and MXAN_0193 and MXAN_2531 and MXAN_2623 and MXAN_4255 and MXAN_1704 and MXAN_5576 and MXAN_5133 and MXAN_6788 and MXAN_1877 and MXAN_3832 and MXAN_0884 and MXAN_2761 and MXAN_3968

13. L-Glutamine amidohydrolase (rxn00189_c), EC 6.3.5.4, 3.5.1.2, 3.5.1.38, 6.3.5.5
   L-Glutamine + H2O → L-Glutamate + NH3  (cytosol)
   Genes: MXAN_3512 and MXAN_3388 and MXAN_6851

14. L-Glutamate:ammonia ligase (ADP-forming) (rxn00187_c), EC 6.3.1.2
   ATP + L-Glutamate + NH3 → ADP + L-Glutamine + H+ + Phosphate  (cytosol)
   Genes: MXAN_0912 or MXAN_5630

15. L-Citrulline:L-aspartate ligase (AMP-forming) (rxn01434_c), EC 6.3.4.5
   L-Aspartate + ATP + Citrulline ⇌ AMP + L-Argininosuccinate + H+ + PPi  (cytosol)
   Genes: MXAN_5108

16. 2-(Nomega-L-arginino)succinate arginine-lyase (fumarate-forming) [c] (rxn00802_c), EC 4.3.2.1
   L-Argininosuccinate ⇌ L-Arginine + Fumarate  (cytosol)
   Genes: MXAN_5107

17. L-Aspartate ammonia-lyase (rxn00347_c), EC 4.3.1.1, 3.5.1.38
   L-Aspartate ⇌ Fumarate + NH3  (cytosol)
   Genes: MXAN_0939 and MXAN_3401

Genes: MXAN_4629, MXAN_0301, MXAN_5107, MXAN_1386, MXAN_0501, MXAN_5873, MXAN_4327, MXAN_0607, MXAN_0912, MXAN_5630, MXAN_1096, MXAN_3512, MXAN_3388, MXAN_6851, MXAN_5336, MXAN_3918, MXAN_1287, MXAN_3408, MXAN_6895, MXAN_3138, MXAN_1306, MXAN_0045, MXAN_2716, MXAN_4924, MXAN_6872, MXAN_5494, MXAN_0549, MXAN_5384, MXAN_1840, MXAN_4549, MXAN_3242, MXAN_4056, MXAN_5334, MXAN_3291, MXAN_7086, MXAN_6683, MXAN_5701, MXAN_0334, MXAN_4120, MXAN_1732, MXAN_1034, MXAN_5819, MXAN_3353, MXAN_6362, MXAN_0477, MXAN_2108, MXAN_5036, MXAN_3917, MXAN_0417, MXAN_6668, MXAN_1380, MXAN_0814, MXAN_0170, MXAN_7029, MXAN_2741, MXAN_0619, MXAN_5278, MXAN_6548, MXAN_3664, MXAN_4154, MXAN_0193, MXAN_2531, MXAN_2623, MXAN_4255, MXAN_1704, MXAN_5576, MXAN_5133, MXAN_6788, MXAN_1877, MXAN_3832, MXAN_0884, MXAN_2761, MXAN_3968, MXAN_4146, MXAN_3386, MXAN_1407, MXAN_1123, MXAN_1746, MXAN_0556, MXAN_1600, MXAN_0531, MXAN_3751, MXAN_0212, MXAN_5108, MXAN_5198, MXAN_0939, MXAN_3401, MXAN_5891